Pathway: Tryptophan metabolism - Marinobacter sp. LQ44
KEGG pathway mlq00380
Organism: Marinobacter sp. LQ44 (Prokaryotes > Bacteria > other Gammaproteobacteria > Marinobacter)
Projected from a reference pathway through KEGG orthologs, so not all of it need apply to this organism.
Class: Metabolism > Amino acid metabolism

## Reactions
  2-Aminomuconate semialdehyde => 2-Aminomuconate. 2-Aminomuconate semialdehyde + NAD+ + H2O <=> 2-Aminomuconate + H+ + NADH (R03889, EC 1.2.1.32). Catalysed by aminomuconate-semialdehyde/2-hydroxymuconate-6-semialdehyde dehydrogenase: ASQ50_09225.
  3-Hydroxyanthranilate => Cinnavalininate. 2 3-Hydroxyanthranilate + 4 Oxygen <=> Cinnavalininate + 2 Superoxide + 2 Hydrogen peroxide + 2 H+ (R02670, EC 1.11.1.21). Catalysed by catalase-peroxidase: ASQ50_02790.
  Indole-3-acetaldehyde => Indole-3-acetate. Indole-3-acetaldehyde + NAD+ + H2O <=> Indole-3-acetate + NADH + H+ (R02678, EC 1.2.1.3). Catalysed by aldehyde dehydrogenase (NAD+): ASQ50_08480, ASQ50_08895.
  (Indol-3-yl)acetamide => Indole-3-acetate. (Indol-3-yl)acetamide + H2O <=> Indole-3-acetate + Ammonia (R03096, EC 3.5.1.4). Catalysed by amidase: ASQ50_09905, amiE (ASQ50_11055), ASQ50_17600.
  2-Oxoadipate => Glutaryl-CoA. 2-Oxoadipate + CoA + NAD+ <=> Glutaryl-CoA + CO2 + NADH + H+ (R01933, EC 1.2.1.-). Catalysed by dihydrolipoyl dehydrogenase: ASQ50_02225, ASQ50_13065; 2-oxoglutarate dehydrogenase E2 component (dihydrolipoamide succinyltransferase): ASQ50_02230.
  Glutaryl-CoA => Crotonoyl-CoA. Glutaryl-CoA + Electron-transferring flavoprotein <=> Crotonoyl-CoA + Reduced electron-transferring flavoprotein + CO2 (R02488, EC 1.3.8.6). Catalysed by glutaryl-CoA dehydrogenase: ASQ50_07525, ASQ50_08525.
  Crotonoyl-CoA => (S)-3-Hydroxybutanoyl-CoA. (S)-3-Hydroxybutanoyl-CoA <=> Crotonoyl-CoA + H2O (R03026, EC 4.2.1.17). Catalysed by 3-hydroxyacyl-CoA dehydrogenase / enoyl-CoA hydratase / 3-hydroxybutyryl-CoA epimerase: ASQ50_03705; 3-hydroxyacyl-CoA dehydrogenase / enoyl-CoA hydratase / 3-hydroxybutyryl-CoA epimerase / enoyl-CoA isomerase: fadB (ASQ50_02280).
  (S)-3-Hydroxybutanoyl-CoA => Acetoacetyl-CoA. (S)-3-Hydroxybutanoyl-CoA + NAD+ <=> Acetoacetyl-CoA + NADH + H+ (R01975, EC 1.1.1.35). Catalysed by 3-hydroxyacyl-CoA dehydrogenase / enoyl-CoA hydratase / 3-hydroxybutyryl-CoA epimerase: ASQ50_03705; 3-hydroxyacyl-CoA dehydrogenase / enoyl-CoA hydratase / 3-hydroxybutyryl-CoA epimerase / enoyl-CoA isomerase: fadB.
  Acetoacetyl-CoA => Acetyl-CoA. 2 Acetyl-CoA <=> CoA + Acetoacetyl-CoA (R00238, EC 2.3.1.9). Catalysed by acetyl-CoA C-acetyltransferase: ASQ50_03700, ASQ50_04770, ASQ50_07225, ASQ50_17530, ASQ50_18120.
  5-Hydroxyindoleacetaldehyde => 5-Hydroxyindoleacetate. 5-Hydroxyindoleacetaldehyde + NAD+ + H2O <=> 5-Hydroxyindoleacetate + H+ + NADH (R04903, EC 1.2.1.3). Catalysed by aldehyde dehydrogenase (NAD+): ASQ50_08480, ASQ50_08895.
